One subsystem of cleanWorkspace (franciscozorrilla/Chalmers-iGEM2018), a genome-scale metabolic model of an organism or community that the file does not name: 40 reactions.

1. HMR_7501
   chondroitin sulfate A (GalNAc4S-GlcA) proteoglycan + water => [protein]-L-serine + chondroitin sulfate A (GalNAc4S-GlcA), free chain  (system)

2. HMR_7502, EC 3.1.6.12
   chondroitin sulfate A (GalNAc4S-GlcA), free chain + water => chondroitin sulfate A (GalNAc4S-GlcA), degradation product 1 + sulfate  (system)

3. HMR_7504, EC 3.2.1.52
   chondroitin sulfate A (GalNAc4S-GlcA), degradation product 1 + water => chondroitin sulfate A (GalNAc4S-GlcA), degradation product 2 + N-acetylgalactosamine  (system)

4. HMR_7505, EC 3.2.1.31
   chondroitin sulfate A (GalNAc4S-GlcA), degradation product 2 + water => chondroitin sulfate A (GalNAc4S-GlcA), degradation product 3 + glucuronate  (system)

5. HMR_7506, EC 3.1.6.12
   chondroitin sulfate A (GalNAc4S-GlcA), degradation product 3 + water => chondroitin sulfate A (GalNAc4S-GlcA), degradation product 4 + sulfate  (system)

6. HMR_7507, EC 3.2.1.35, 3.2.1.52
   chondroitin sulfate A (GalNAc4S-GlcA), degradation product 4 + water => chondroitin sulfate A (GalNAc4S-GlcA), degradation product 5 + N-acetylgalactosamine  (system)

7. HMR_7503, EC 3.2.1.35, 3.2.1.52
   chondroitin sulfate A (GalNAc4S-GlcA), free chain + 2 water => chondroitin sulfate A (GalNAc4S-GlcA), degradation product 2 + N-acetylgalactosamine + sulfate  (system)

8. HMR_7513
   chondroitin sulfate B - dermatan sulfate (IdoA2S-GalNAc4S) proteoglycan + water => [protein]-L-serine + chondroitin sulfate B - dermatan sulfate (IdoA2S-GalNAc4S), free chain  (system)

9. HMR_7514, EC 3.1.6.12
   chondroitin sulfate B - dermatan sulfate (IdoA2S-GalNAc4S), free chain + water => chondroitin sulfate B - dermatan sulfate (IdoA2S-GalNAc4S), degradation product 1 + sulfate  (system)

10. HMR_7516, EC 3.2.1.52
   chondroitin sulfate B - dermatan sulfate (IdoA2S-GalNAc4S), degradation product 1 + water => chondroitin sulfate B - dermatan sulfate (IdoA2S-GalNAc4S), degradation product 2 + N-acetylgalactosamine  (system)

11. HMR_7517, EC 3.1.6.13
   chondroitin sulfate B - dermatan sulfate (IdoA2S-GalNAc4S), degradation product 2 + water => chondroitin sulfate B - dermatan sulfate (IdoA2S-GalNAc4S), degradation product 3 + sulfate  (system)

12. HMR_7518, EC 3.2.1.76
   chondroitin sulfate B - dermatan sulfate (IdoA2S-GalNAc4S), degradation product 3 + water => chondroitin sulfate A (GalNAc4S-GlcA), degradation product 3 + L-iduronic acid  (system)

13. HMR_7515, EC 3.2.1.35, 3.2.1.52
   chondroitin sulfate B - dermatan sulfate (IdoA2S-GalNAc4S), free chain + 2 water => chondroitin sulfate B - dermatan sulfate (IdoA2S-GalNAc4S), degradation product 2 + N-acetylgalactosamine + sulfate  (system)

14. HMR_7525
   chondroitin sulfate C (GalNAc6S-GlcA) proteoglycan + water => [protein]-L-serine + chondroitin sulfate C (GalNAc6S-GlcA), free chain  (system)

15. HMR_7526, EC 3.1.6.4, 3.2.1.18, 3.2.1.23, 3.4.16.5
   chondroitin sulfate C (GalNAc6S-GlcA), free chain + water => chondroitin sulfate C (GalNAc6S-GlcA), degradation product 1 + sulfate  (system)

16. HMR_7528, EC 3.2.1.52
   chondroitin sulfate C (GalNAc6S-GlcA), degradation product 1 + water => chondroitin sulfate C (GalNAc6S-GlcA), degradation product 2 + N-acetylgalactosamine  (system)

17. HMR_7529, EC 3.2.1.31
   chondroitin sulfate C (GalNAc6S-GlcA), degradation product 2 + water => chondroitin sulfate C (GalNAc6S-GlcA), degradation product 3 + glucuronate  (system)

18. HMR_7530, EC 3.1.6.4, 3.2.1.18, 3.2.1.23, 3.4.16.5
   chondroitin sulfate C (GalNAc6S-GlcA), degradation product 3 + water => chondroitin sulfate C (GalNAc6S-GlcA), degradation product 4 + sulfate  (system)

19. HMR_7532, EC 3.2.1.52
   chondroitin sulfate C (GalNAc6S-GlcA), degradation product 4 + water => chondroitin sulfate C (GalNAc6S-GlcA), degradation product 5 + N-acetylgalactosamine  (system)

20. HMR_7531, EC 3.2.1.52
   chondroitin sulfate C (GalNAc6S-GlcA), degradation product 3 + 2 water => chondroitin sulfate C (GalNAc6S-GlcA), degradation product 5 + N-acetylgalactosamine + sulfate  (system)

21. HMR_7527, EC 3.2.1.52
   chondroitin sulfate C (GalNAc6S-GlcA), free chain + 2 water => chondroitin sulfate C (GalNAc6S-GlcA), degradation product 2 + N-acetylgalactosamine + sulfate  (system)

22. HMR_7541
   chondroitin sulfate D (GlcNAc6S-GlcA2S) proteoglycan + water => [protein]-L-serine + chondroitin sulfate D (GlcNAc6S-GlcA2S), free chain  (system)

23. HMR_7542, EC 3.1.6.4, 3.2.1.18, 3.2.1.23, 3.4.16.5
   chondroitin sulfate D (GlcNAc6S-GlcA2S), free chain + water => chondroitin sulfate D (GlcNAc6S-GlcA2S), degradation product 1 + sulfate  (system)

24. HMR_7544, EC 3.2.1.52
   chondroitin sulfate D (GlcNAc6S-GlcA2S), degradation product 1 + water => chondroitin sulfate D (GlcNAc6S-GlcA2S), degradation product 2 + N-acetylgalactosamine  (system)

25. HMR_7545
   chondroitin sulfate D (GlcNAc6S-GlcA2S), degradation product 2 + water => chondroitin sulfate D (GlcNAc6S-GlcA2S), degradation product 3 + sulfate  (system)

26. HMR_7546, EC 3.2.1.31
   chondroitin sulfate D (GlcNAc6S-GlcA2S), degradation product 3 + water => chondroitin sulfate D (GlcNAc6S-GlcA2S), degradation product 4 + glucuronate  (system)

27. HMR_7547, EC 3.1.6.4, 3.2.1.18, 3.2.1.23, 3.4.16.5
   chondroitin sulfate D (GlcNAc6S-GlcA2S), degradation product 4 + water => chondroitin sulfate D (GlcNAc6S-GlcA2S), degradation product 5 + sulfate  (system)

28. HMR_7549, EC 3.2.1.52
   chondroitin sulfate D (GlcNAc6S-GlcA2S), degradation product 5 + water => chondroitin sulfate D (GlcNAc6S-GlcA2S), degradation product 6 + N-acetylgalactosamine  (system)

29. HMR_7548, EC 3.2.1.52
   chondroitin sulfate D (GlcNAc6S-GlcA2S), degradation product 4 + 2 water => chondroitin sulfate D (GlcNAc6S-GlcA2S), degradation product 6 + N-acetylgalactosamine + sulfate  (system)

30. HMR_7543, EC 3.2.1.52
   chondroitin sulfate D (GlcNAc6S-GlcA2S), free chain + 2 water => chondroitin sulfate D (GlcNAc6S-GlcA2S), degradation product 2 + N-acetylgalactosamine + sulfate  (system)

31. HMR_7557
   chondroitin sulfate E (GalNAc4,6diS-GlcA) proteoglycan + water => [protein]-L-serine + chondroitin sulfate E (GalNAc4,6diS-GlcA), free chain  (system)

32. HMR_7558, EC 3.1.6.12
   chondroitin sulfate E (GalNAc4,6diS-GlcA), free chain + water => chondroitin sulfate E (GalNAc4,6diS-GlcA), degradation product 1 + sulfate  (system)

33. HMR_7560, EC 3.1.6.4, 3.2.1.18, 3.2.1.23, 3.4.16.5
   chondroitin sulfate E (GalNAc4,6diS-GlcA), degradation product 1 + water => chondroitin sulfate E (GalNAc4,6diS-GlcA), degradation product 2 + sulfate  (system)

34. HMR_7561, EC 3.2.1.52
   chondroitin sulfate E (GalNAc4,6diS-GlcA), degradation product 2 + water => chondroitin sulfate E (GalNAc4,6diS-GlcA), degradation product 3 + N-acetylgalactosamine  (system)

35. HMR_7562, EC 3.2.1.31
   chondroitin sulfate E (GalNAc4,6diS-GlcA), degradation product 3 + water => chondroitin sulfate E (GalNAc4,6diS-GlcA), degradation product 4 + glucuronate  (system)

36. HMR_7563, EC 3.2.1.52
   chondroitin sulfate E (GalNAc4,6diS-GlcA), degradation product 4 + 3 water => chondroitin sulfate E (GalNAc4,6diS-GlcA), degradation product 7 + N-acetylgalactosamine + 2 sulfate  (system)

37. HMR_7564, EC 3.1.6.12
   chondroitin sulfate E (GalNAc4,6diS-GlcA), degradation product 4 + water => chondroitin sulfate E (GalNAc4,6diS-GlcA), degradation product 5 + sulfate  (system)

38. HMR_7565, EC 3.4.16.5, 3.2.1.35, 3.1.6.4, 3.2.1.23
   chondroitin sulfate E (GalNAc4,6diS-GlcA), degradation product 5 + water => chondroitin sulfate E (GalNAc4,6diS-GlcA), degradation product 6 + sulfate  (system)

39. HMR_7566, EC 3.2.1.52
   chondroitin sulfate E (GalNAc4,6diS-GlcA), degradation product 6 + water => chondroitin sulfate E (GalNAc4,6diS-GlcA), degradation product 7 + N-acetylgalactosamine  (system)

40. HMR_7559, EC 3.2.1.35, 3.2.1.52
   chondroitin sulfate E (GalNAc4,6diS-GlcA), free chain + 3 water => chondroitin sulfate E (GalNAc4,6diS-GlcA), degradation product 3 + N-acetylgalactosamine + 2 sulfate  (system)

Subsystem: Chondroitin sulfate degradation